One subsystem of Automatically generated model for Zebrafish-Muscle-dko - Zebrafish-Muscle-dko (SimonLammmm/ad-pd-retinoid), a genome-scale metabolic model of an organism or community that the file does not name: 8 reactions.
The model file names no subsystems; reactions are grouped by the subsystem or pathway that their identifiers have in BiGG, VMH, KEGG or MetaCyc, so a group may be only a fragment of its pathway.

reaction | equation | compartment | EC | gene rule | PMID
ATP:L-glutamate 5-phosphotransferase [mitochondrial inner membrane] | ATP + L-Glutamate → ADP + L-Glutamate 5-phosphate | mitochondrial matrix | 2.7.2.11 | - | -
L-glutamate-5-semialdehyde:NADP+ 5-oxidoreductase (phosphorylating) [mitochondrial inner membrane] | NADPH + H+ + L-Glutamate 5-phosphate → NADP+ + Phosphate + L-Glutamate 5-semialdehyde | mitochondrial matrix | 1.2.1.41 | - | -
L-Arginine amidinohydrolase [cytosol] | H2O + L-Arginine → Ornithine + Urea | cytoplasm | 3.5.3.1 | - | -
sarcosine:acceptor oxidoreductase (demethylating) [mitochondria] | FAD + 5,6,7,8-Tetrahydrofolate + Sarcosine → Glycine + 5,10-Methylenetetrahydrofolate + FADH2 | mitochondrial matrix | 1.5.8.4 | - | -
Carbamoyl-phosphate:L-ornithine carbamoyltransferase [mitochondria] | Ornithine + Carbamoyl phosphate → Phosphate + L-Citrulline | mitochondrial matrix | 2.1.3.3 | - | -
S-adenosylmethioninamine:spermidine 3-aminopropyltransferase [cytosol] | Spermidine + S-Adenosylmethioninamine → H+ + 5-Methylthioadenosine + Spermine C10H30N4 | cytoplasm | 2.5.1.22, 2.5.1.16 | - | -
ATP:creatine N-phosphotransferase [cytosol] | ADP + Pcreat c → ATP + Creat c | cytoplasm | 2.7.3.2 | - | -
ATP:creatine N-phosphotransferase [mitochondrial membrane] | ATP [mitochondrial matrix] + Creat c [cytoplasm] → ADP [mitochondrial matrix] + Pcreat c [cytoplasm] | several | 2.7.3.2 | - | -

Subsystem: Urea cycle/amino group metabolism